tetrapyrrole biosynthesis I (from glutamate) in an organism or community that the file does not name
Subsystem of Leptolyngbya_sp.O-77 (paromita98/RECONSTRUCTION-OF-GENOME-SCALE-METABOLIC-MODEL), a genome-scale metabolic model of an organism or community that the file does not name. It holds 6 reactions and 6 genes.

1. 5-aminolevulinate hydro-lyase (adding 5-aminolevulinate and cyclizing; porphobilinogen-forming), EC 4.2.1.24
   2 5-Aminolevulinate → 2 H2O + H+ + Porphobilinogen  (cytosol)
   Genes: NZ_AP017367_1_927576_926659

2. porphobilinogen:(4-[2-carboxyethyl]-3-[carboxymethyl]pyrrol-2-yl)methyltransferase (hydrolysing), EC 2.5.1.61, 4.3.1.8
   H2O + 4 Porphobilinogen → 4 NH3 + Hydroxymethylbilane  (cytosol)
   Genes: NZ_AP017367_1_694823_695740

3. Hydroxymethylbilane hydro-lyase(cyclizing), EC 4.2.1.75
   Hydroxymethylbilane ⇌ H2O + UroporphyrinogenIII  (cytosol)
   Genes: NZ_AP017367_1_277043_277831

4. (S)-4-Amino-5-oxopentanoate 4,5-aminomutase, EC 5.4.3.8
   5-Aminolevulinate ⇌ L-Glutamate1-semialdehyde  (cytosol)
   Genes: NZ_AP017367_1_312678_313946

5. L-glutamate-semialdehyde: NADP+ oxidoreductase(L-glutamyl-tRNA(Glu)-forming), EC 1.2.1.70
   H+ + NADPH + L-Glutamyl-tRNA-Glu → NADP + L-Glutamate1-semialdehyde + tRNA-Glu  (cytosol)
   Genes: NZ_AP017367_1_2239886_2238627

6. L-Glutamate:tRNA(Glu) ligase (AMP-forming), EC 6.1.1.24
   ATP + L-Glutamate + tRNA-Glu → PPi + H+ + AMP + L-Glutamyl-tRNA-Glu  (cytosol)
   Genes: NZ_AP017367_1_4448293_4446863

Genes: NZ_AP017367_1_927576_926659, NZ_AP017367_1_694823_695740, NZ_AP017367_1_312678_313946, NZ_AP017367_1_277043_277831, NZ_AP017367_1_2239886_2238627, NZ_AP017367_1_4448293_4446863